Lysine biosynthesis in Lactobacillus crispatus DSM 20584 = JCM 1185 = ATCC 33820
Subsystem of Lactobacillus crispatus DSM 20584 = JCM 1185 (Tjmoutinho/Lactobacillus), a genome-scale metabolic model of Lactobacillus crispatus DSM 20584 = JCM 1185 = ATCC 33820. It holds 7 reactions and 12 genes.
The model file names no subsystems; reactions are grouped by the subsystem or pathway that their identifiers have in BiGG, VMH, KEGG or MetaCyc, so a group may be only a fragment of its pathway.

1. N6-Acetyl-LL-2,6-diaminoheptanedioate amidohydrolase (rxn01972_c), EC 3.5.1.47
   H2O + N-acetyl-LL-2,6-diaminopimelate <=> Acetate + LL-2,6-Diaminopimelate  (cytosol)
   Genes: 1423736_._3_._peg_._1295 or 1423736_._3_._peg_._1296

2. LL-2,6-Diaminoheptanedioate 2-epimerase (rxn01974_c), EC 5.1.1.7
   LL-2,6-Diaminopimelate <=> meso-2,6-Diaminopimelate  (cytosol)
   Genes: 1423736_._3_._peg_._1283 or 1423736_._3_._peg_._1284 or 1423736_._3_._peg_._1285 or 1423736_._3_._peg_._1286

3. meso-2,6-diaminoheptanedioate carboxy-lyase (L-lysine-forming) (rxn00313_c), EC 4.1.1.20
   H+ + meso-2,6-Diaminopimelate => CO2 + L-Lysine  (cytosol)
   Genes: 1423736_._3_._peg_._1289 or 1423736_._3_._peg_._1290 or 1423736_._3_._peg_._1291

4. UDP-N-acetylmuramoyl-L-alanyl-D-glutamate:(L)-meso-2,6-diaminoheptanedioate gamma-ligase (ADP-forming) (rxn02011_c), EC 6.3.2.13
   ATP + meso-2,6-Diaminopimelate + UDP-N-acetylmuramoyl-L-alanyl-D-glutamate => ADP + Phosphate + H+ + UDP-N-acetylmuramoyl-L-alanyl-D-gamma-glutamyl-meso-2-6-diaminopimelate  (cytosol)

5. UDP-N-acetylmuramoyl-L-alanyl-D-glutamyl-meso-2,6-diaminoheptanedioate:D-alanyl-D-alanine ligase(ADP-forming) (rxn03164_c), EC 6.3.2.10, 6.3.2.15
   ATP + Ala-Ala + UDP-N-acetylmuramoyl-L-alanyl-D-gamma-glutamyl-meso-2-6-diaminopimelate => ADP + Phosphate + H+ + UDP-N-acetylmuramoyl-L-alanyl-D-glutamyl-6-carboxy-L-lysyl-D-alanyl- D-alanine  (cytosol)

6. rxn03012 (rxn03012_c), EC 3.5.99.-
   L-2-Amino-6-oxopimelate => H2O + H+ + tetrahydrodipicolinate  (cytosol)

7. Acetyl-CoA:L-2,3,4,5-tetrahydrodipicolinate N2-acetyltransferase (rxn03030_c), EC 2.3.1.89
   H2O + Acetyl-CoA + tetrahydrodipicolinate <=> CoA + L-2-Acetamido-6-oxopimelate  (cytosol)
   Genes: 1423736_._3_._peg_._1292 or 1423736_._3_._peg_._1293 or 1423736_._3_._peg_._1294

Genes: 1423736_._3_._peg_._1292, 1423736_._3_._peg_._1293, 1423736_._3_._peg_._1294, 1423736_._3_._peg_._1283, 1423736_._3_._peg_._1284, 1423736_._3_._peg_._1285, 1423736_._3_._peg_._1286, 1423736_._3_._peg_._1295, 1423736_._3_._peg_._1296, 1423736_._3_._peg_._1289, 1423736_._3_._peg_._1290, 1423736_._3_._peg_._1291